Pathway: beta-Alanine metabolism - Stenotrophomonas sp. SBJS02
KEGG pathway stej00410
Organism: Stenotrophomonas sp. SBJS02 (Prokaryotes > Bacteria > other Gammaproteobacteria > Stenotrophomonas)
The steps and any description are KEGG's general ones. This genome's genes are matched to them by orthology.
Class: Metabolism > Metabolism of other amino acids

Reactions:
  Propenoyl-CoA <=> 3-Hydroxypropionyl-CoA. 3-Hydroxypropionyl-CoA <=> Propenoyl-CoA + H2O (R03045, EC 4.2.1.17). Catalysed by 3-hydroxyacyl-CoA dehydrogenase / enoyl-CoA hydratase / 3-hydroxybutyryl-CoA epimerase: FQS62_016560.
  3-Oxopropanoate => Acetyl-CoA. 3-Oxopropanoate + CoA + NAD+ <=> Acetyl-CoA + CO2 + NADH + H+ (R00705, EC 1.2.1.18, 1.2.1.27). Catalysed by malonate-semialdehyde dehydrogenase (acetylating) / methylmalonate-semialdehyde dehydrogenase: FQS62_001225.
  3-Oxopropanoate => Acetyl-CoA. 3-Oxopropanoate + CoA + NADP+ <=> Acetyl-CoA + CO2 + NADPH + H+ (R00706, EC 1.2.1.18). Catalysed by malonate-semialdehyde dehydrogenase (acetylating) / methylmalonate-semialdehyde dehydrogenase: FQS62_001225.
  3-Oxopropanoate <=> beta-Alanine. L-Alanine + 3-Oxopropanoate <=> Pyruvate + beta-Alanine (R00907, EC 2.6.1.18). Catalysed by beta-alanine--pyruvate transaminase: FQS62_007560.
  beta-Alanine <=> 3-Oxopropanoate. beta-Alanine + 2-Oxoglutarate <=> 3-Oxopropanoate + L-Glutamate (R00908, EC 2.6.1.19). Catalysed by 4-aminobutyrate aminotransferase / (S)-3-amino-2-methylpropionate transaminase / 5-aminovalerate transaminase: FQS62_006810.
  beta-Alanine => Pantothenate. ATP + (R)-Pantoate + beta-Alanine <=> AMP + Diphosphate + Pantothenate (R02473, EC 6.3.2.1). Catalysed by pantoate--beta-alanine ligase: panC (FQS62_008575).
  L-Aspartate => beta-Alanine. L-Aspartate <=> beta-Alanine + CO2 (R00489, EC 4.1.1.11). Catalysed by aspartate 1-decarboxylase: FQS62_008585.
